PJ (cumbof/muODE): pyruvate fermentation to acetate II
Organism: an organism or community that the file does not name
4 reactions and 6 genes.

1. pyruvate:NAD+ 2-oxidoreductase (CoA-acetylating), EC 1.8.1.4
   Pyruvate + NAD + CoA -> CO2 + NADH + Acetyl-CoA  (cytosol)
   Genes: CP102285_1_1448 or CP102285_1_1450 or CP102285_1_3185
   KEGG R00209; MetaNetX MNXR102425

2. acetyl-CoA:phosphate acetyltransferase, EC 2.3.1.8
   Phosphate + Acetyl-CoA <-> CoA + Acetylphosphate  (cytosol)
   Genes: CP102285_1_2867
   KEGG R00230; MetaNetX MNXR103319

3. ATP:acetate phosphotransferase, EC 2.7.2.1
   ATP + Acetate <-> ADP + Acetylphosphate  (cytosol)
   Genes: CP102285_1_2866 or CP102285_1_3835
   KEGG R00315; MetaNetX MNXR95269

4. ATP:propanoate phosphotransferase, EC 2.7.2.15, 2.7.2.1
   ATP + Propionate <-> ADP + Propionyl phosphate  (cytosol)
   Genes: CP102285_1_2866 or CP102285_1_3835
   KEGG R01353; MetaNetX MNXR106946

Genes: CP102285_1_1448, CP102285_1_1450, CP102285_1_3185, CP102285_1_2867, CP102285_1_2866, CP102285_1_3835